Path2Models BMID000000141173: Inositol phosphate metabolism
Organism: Methanococcus voltae (strain ATCC BAA-1334 / A3)
1 reaction and 2 genes.
The model assigns no subsystems; reactions are grouped by the KEGG pathway of their KEGG reaction, so a group may be only a fragment of its pathway. Arrows are two-way because the pipeline did not curate directions.

- glycerone phosphate ⇌ D-glyceraldehyde 3-phosphate in the intracellular. D-glyceraldehyde-3-phosphate aldose-ketose-isomerase (EC 5.3.1.1), encoded by Mvol_0366 or MetaCyc_GHV9_378_MONOMER.

Genes: Mvol_0366, MetaCyc_GHV9_378_MONOMER